One subsystem of Salmonella_SEED_model (hariszaf/Salmonella-infantis-GEM), a genome-scale metabolic model of an organism or community that the file does not name: 8 reactions and 7 genes.
The model file names no subsystems; reactions are grouped by the subsystem or pathway that their identifiers have in BiGG, VMH, KEGG or MetaCyc, so a group may be only a fragment of its pathway.

reaction | equation | compartment | EC | gene rule | PMID
Thiamin hydrolase | H2O + Thiamin => H+ + Toxopyrimidine + 4-Methyl-5--2-hydroxyethyl-thiazole | cytosol_0 | 3.5.99.2 | fig|6666666.963724.peg.1352 | -
ATP:4-amino-5-hydroxymethyl-2-methylpyrimidine 5-phosphotransferase | ATP + Toxopyrimidine <=> ADP + H+ + 4-Amino-5-phosphomethyl-2-methylpyrimidine | cytosol_0 | 2.7.1.49 | fig|6666666.963724.peg.2208 | -
ATP:4-amino-2-methyl-5-phosphomethylpyrimidine phosphotransferase | ATP + H+ + 4-Amino-5-phosphomethyl-2-methylpyrimidine <=> ADP + 4-Amino-2-methyl-5-diphosphomethylpyrimidine | cytosol_0 | 2.7.4.7 | fig|6666666.963724.peg.2208 | -
2 methyl 4 amino 5 hydroxymethylpyrimidine diphosphate 4 methyl 5 2 phosphoethyl thiazole 2 methyl 4 aminopyridine 5 methenyltransferase | 4-Methyl-5--2-phosphoethyl-thiazole + 4-Amino-2-methyl-5-diphosphomethylpyrimidine <=> PPi + Thiamine phosphate | cytosol_0 | 2.5.1.3 | fig|6666666.963724.peg.3244 | -
ATP:thiamin-phosphate phosphotransferase | ATP + H+ + Thiamine phosphate <=> ADP + TPP | cytosol_0 | 2.7.4.16 | fig|6666666.963724.peg.3920 | -
ATP:thiamine phosphotransferase | ATP + Thiamin <=> ADP + H+ + Thiamine phosphate | cytosol_0 | 2.7.1.89 | fig|6666666.963724.peg.560 | -
ATP:4-methyl-5-(2-hydroxyethyl)-thiazole 2-phosphotransferase | ATP + 4-Methyl-5--2-hydroxyethyl-thiazole <=> ADP + H+ + 4-Methyl-5--2-phosphoethyl-thiazole | cytosol_0 | 2.7.1.50 | fig|6666666.963724.peg.2207 | -
1-Deoxy-D-xylulose-5-phosphate pyruvate-lyase (carboxylating) | Pyruvate + H+ + Glyceraldehyde3-phosphate => CO2 + 1-deoxy-D-xylulose5-phosphate | cytosol_0 | 2.2.1.7 | fig|6666666.963724.peg.3923 | -

Genes: fig|6666666.963724.peg.3244, fig|6666666.963724.peg.2208, fig|6666666.963724.peg.1352, fig|6666666.963724.peg.3923, fig|6666666.963724.peg.2207, fig|6666666.963724.peg.3920, fig|6666666.963724.peg.560

Subsystem: Thiamine metabolism